blankName (saracardoso/Metabolic_Models): Dietary fiber binding
Organism: Homo sapiens
12 reactions.

1. Binding of Betaglucans with Glycocholate
   glycocholate + Beta-Glucans => Beta Glucan-Glycocholate Complex  (extracellular)
   Evidence: PMID 19119839, 19337540, 17251929 Closed in the default model.

2. Binding of Betaglucans with Taurocholate
   taurocholate + Beta-Glucans => Beta Glucan-Taurocholic Acid Complex  (extracellular)
   Evidence: PMID 19119839, 19337540, 17251929 Closed in the default model.

3. Binding of Betaglucans with Taurodeoxycholate
   Beta-Glucans + taurodeoxycholate => Beta Glucan-Taurodeoxycholic Acid Complex  (extracellular)
   Evidence: PMID 19119839, 19337540, 17251929 Closed in the default model.

4. Binding of Guar Gums with Deoxyxholic Acid
   3alpha,12alpha-dihydroxy-5beta-cholanate + Gums => Guar Gum-Deoxyxholic Acid Complex  (extracellular)
   Evidence: PMID 21611850, 7825524 Closed in the default model.

5. Binding of Guar Gums with Glycocholate
   glycocholate + Gums => Guar Gum-Glycocholate Complex  (extracellular)
   Evidence: PMID 21611850, 7825524 Closed in the default model.

6. Binding of Guar Gums with Taurocholate
   taurocholate + Gums => Guar Gum-Taurocholic Acid Complex  (extracellular)
   Evidence: PMID 21611850, 7825524 Closed in the default model.

7. Binding of Pectins with Deoxycholic Acid
   H+ + 3alpha,12alpha-dihydroxy-5beta-cholanate + Pectin => Pectin-Deoxycholic Acid Complex  (extracellular)
   Evidence: PMID 16925468, 12537466, 9808647 Closed in the default model.

8. Binding of Pectins with Glycocholate
   glycocholate + H+ + Pectin => Pectin-Glycocholate Complex  (extracellular)
   Evidence: PMID 16925468, 12537466, 9808647 Closed in the default model.

9. Binding of Pectins with Taurocholate
   H+ + taurocholate + Pectin => Pectin-Taurocholic Acid Complex  (extracellular)
   Evidence: PMID 16925468, 12537466, 9808647 Closed in the default model.

10. Binding of Psyllium with Glycocholate
   glycocholate + Psyllium => Psillium-Glycocholic Acid Complex  (extracellular) Closed in the default model.

11. Binding of Psyllium with Taurocholate
   taurocholate + Psyllium => Psyllium-Taurocholic Acid Complex  (extracellular) Closed in the default model.

12. Binding of Psyllium with Taurodeoxycholate
   taurodeoxycholate + Psyllium => Psyllium-Taurodeoxycholic Acid Complex  (extracellular) Closed in the default model.